Nicotinate and nicotinamide metabolism in Roseiflexus castenholzii DSM 13941
Subsystem of KBase model GCF_000017805.1, a genome-scale metabolic model of Roseiflexus castenholzii DSM 13941. It holds 13 reactions and 11 genes.
The model file names no subsystems; reactions are grouped by the subsystem or pathway that their identifiers have in BiGG, VMH, KEGG or MetaCyc, so a group may be only a fragment of its pathway.

reaction | equation | compartment | EC | gene rule | PMID
rxn01670_c0: Nicotinamide ribonucleotide phosphohydrolase | H2O + Nicotinamide ribonucleotide → Phosphate + N-Ribosylnicotinamide | cytosol | 3.1.3.5 | RCAS_RS06240 | -
rxn01646_c0: N-Ribosylnicotinamide:orthophosphate ribosyltransferase | Phosphate + N-Ribosylnicotinamide ⇌ H+ + Nicotinamide + Ribose 1-phosphate | cytosol | 2.4.2.1 | RCAS_RS08470 | -
rxn00938_c0: Nicotinamide amidohydrolase | H2O + Nicotinamide → NH3 + Niacin | cytosol | 3.5.1.19, 3.5.1.4 | RCAS_RS02010 | -
rxn01647_c0: Nicotinate D-ribonucleoside:orthophosphate ribosyltransferase | Phosphate + Nicotinate D-ribonucleoside ⇌ H+ + Niacin + Ribose 1-phosphate | cytosol | 2.4.2.1 | RCAS_RS08470 | -
rxn01265_c0: Nicotinate D-ribonucleotide:diphosphate phosphoribosyltransferase | PPi + Nicotinate ribonucleotide ⇌ PRPP + Niacin | cytosol | 2.4.2.11 | RCAS_RS08370 | -
rxn02402_c0: Nicotinate-nucleotide:pyrophosphate phosphoribosyltransferase (carboxylating) | H+ + PRPP + Quinolinate → CO2 + PPi + Nicotinate ribonucleotide | cytosol | 2.4.2.19 | RCAS_RS05130 | -
rxn02400_c0: Nicotinate D-ribonucleotide phosphohydrolase | H2O + Nicotinate ribonucleotide → Phosphate + Nicotinate D-ribonucleoside | cytosol | 3.1.3.5 | RCAS_RS06240 | -
rxn02155_c0: ATP:nicotinamide-nucleotide adenylyltransferase | ATP + Nicotinate ribonucleotide ⇌ PPi + Deamido-NAD | cytosol | 2.7.7.1, 2.7.7.18 | RCAS_RS17390 | -
rxn00190_c0: Deamido-NAD+:L-glutamine amido-ligase (AMP-forming) | H2O + ATP + L-Glutamine + Deamido-NAD → NAD + PPi + AMP + L-Glutamate + 2 H+ | cytosol | 6.3.5.1 | RCAS_RS11365 | -
rxn00138_c0: deamido-NAD+:ammonia ligase (AMP-forming) | ATP + NH3 + Deamido-NAD → NAD + PPi + AMP + 2 H+ | cytosol | 6.3.1.5, 6.3.5.1 | RCAS_RS02515 and RCAS_RS11365 | -
rxn00077_c0: ATP:NAD+ 2'-phosphotransferase | ATP + NAD ⇌ NADP + ADP + H+ | cytosol | 2.7.1.23 | RCAS_RS04775 | -
rxn00338_c0: L-aspartate:oxygen oxidoreductase | O2 + L-Aspartate → H2O2 + H+ + Iminoaspartate | cytosol | 1.4.3.16 | RCAS_RS05120 | -
rxn02988_c0: glycerone phosphate:iminosuccinate alkyltransferase (cyclizing) | Glycerone-phosphate + Iminoaspartate → 2 H2O + Phosphate + Quinolinate | cytosol | 2.5.1.72 | RCAS_RS05125 | -